One subsystem of The Consensus Genome-Scale Metabolic Model of Yeast (hongzhonglu/digital_cell_course), a genome-scale metabolic model of Saccharomyces cerevisiae S288C: 28 reactions and 1 gene.

1. 4-hydroxy-2-oxoglutarate transport
   4-hydroxy-2-oxoglutarate [cytoplasm] <=> 4-hydroxy-2-oxoglutarate [peroxisome]
   MetaNetX MNXR95001

2. acetylcarnitine transport
   O-acetylcarnitine [peroxisome] => O-acetylcarnitine [cytoplasm]
   MetaNetX MNXR95412

3. AKG transporter, peroxisome
   2-oxoglutarate [cytoplasm] <=> 2-oxoglutarate [peroxisome]
   MetaNetX MNXR95663

4. aspartate-glutamate transporter
   L-aspartate [cytoplasm] + L-glutamate [peroxisome] <=> L-aspartate [peroxisome] + L-glutamate [cytoplasm]
   MetaNetX MNXR96083

5. carnitine transport
   (R)-carnitine [cytoplasm] => (R)-carnitine [peroxisome]
   MetaNetX MNXR96906

6. carnitine-acetylcarnitine carrier
   (R)-carnitine [cytoplasm] + O-acetylcarnitine [peroxisome] => (R)-carnitine [peroxisome] + O-acetylcarnitine [cytoplasm]
   MetaNetX MNXR96898

7. CO2 transport
   CO2 [cytoplasm] <=> CO2 [peroxisome]
   MetaNetX MNXR96810

8. coenzyme A transport
   CoA [peroxisome] <=> CoA [cytoplasm]
   MetaNetX MNXR96815

9. diphosphate transport
   diphosphate [cytoplasm] <=> diphosphate [peroxisome]
   MetaNetX MNXR103112

10. fatty acid transport
   decanoate [cytoplasm] <=> decanoate [peroxisome]
   Genes: FAT1
   MetaNetX MNXR135772

11. fatty acid transport
   palmitoleate [cytoplasm] <=> palmitoleate [peroxisome]
   Genes: FAT1

12. fatty acid transport
   octanoate [cytoplasm] <=> octanoate [peroxisome]
   MetaNetX MNXR99126

13. glyoxylate transport
   glyoxylate [cytoplasm] <=> glyoxylate [peroxisome]
   MetaNetX MNXR100306

14. H+ diffusion
   H+ [cytoplasm] <=> H+ [peroxisome]
   MetaNetX MNXR100765

15. L-erythro-4-hydroxyglutamate transport
   erythro-4-hydroxy-L-glutamic acid [cytoplasm] <=> erythro-4-hydroxy-L-glutamic acid [peroxisome]
   MetaNetX MNXR97841

16. NMN transport
   NMN [cytoplasm] <=> NMN [peroxisome]
   MetaNetX MNXR101972

17. O2 transport
   oxygen [cytoplasm] <=> oxygen [peroxisome]
   MetaNetX MNXR102090

18. oxidized thioredoxin transport
   TRX1 disulphide [cytoplasm] <=> TRX1 disulphide [peroxisome]
   MetaNetX MNXR104921

19. reduced thioredoxin transport
   TRX1 [cytoplasm] <=> TRX1 [peroxisome]

20. tyrosine transport
   L-tyrosine [cytoplasm] <=> L-tyrosine [peroxisome]
   MetaNetX MNXR105002

21. water diffusion
   H2O [cytoplasm] <=> H2O [peroxisome]
   MetaNetX MNXR98641

22. butyrate (n-C4:0) transport, cytoplasm-peroxisome
   butyrate [cytoplasm] <=> butyrate [peroxisome]

23. hexanoate (n-C6:0) transport, cytoplasm-peroxisome
   hexanoate [cytoplasm] <=> hexanoate [peroxisome]
   MetaNetX MNXR100750

24. 3-(4-hydroxyphenyl)pyruvate transport
   3-(4-hydroxyphenyl)pyruvate [cytoplasm] + H+ [cytoplasm] <=> 3-(4-hydroxyphenyl)pyruvate [peroxisome] + H+ [peroxisome]
   MetaNetX MNXR94845
   Note: added after Gapfilling (PR #185); seed:rxn09802; unknown transporter

25. propionate transport, cytosol
   propionate [peroxisome] <=> propionate [cytoplasm]
   Note: added for FA ester pathways (PR #190)

26. citrate/isocitrate antiport
   citrate [cytoplasm] + isocitrate [peroxisome] <=> citrate [peroxisome] + isocitrate [cytoplasm]
   MetaNetX MNXR96755

27. citrate/malate antiport
   (S)-malate [cytoplasm] + citrate [peroxisome] <=> (S)-malate [peroxisome] + citrate [cytoplasm]
   MetaNetX MNXR96753

28. malate/oxaloacetate shuttle
   (S)-malate [peroxisome] + oxaloacetate [cytoplasm] <=> (S)-malate [cytoplasm] + oxaloacetate [peroxisome]
   MetaNetX MNXR101346

Subsystem: Transport [c, p]